Betaproteobacteria_bacterium (AuReMe/HoloInteract): C4 photosynthetic carbon assimilation cycle, NAD-ME type
Organism: Betaproteobacteria bacterium
8 reactions and 9 genes.

1. alanine transaminase (ALANINE-AMINOTRANSFERASE-RXN)
   2-oxoglutarate + L-alanine ⇌ L-glutamate + pyruvate  (cytosol)
   Genes: IPN24_09675

2. aspartate/tyrosine/aromatic aminotransferase (ASPAMINOTRANS-RXN)
   L-aspartate + 2-oxoglutarate ⇌ oxaloacetate + L-glutamate  (cytosol)
   Genes: IPN24_14610

3. aspartate/tyrosine/aromatic aminotransferase (RXN-13697)
   2-oxoglutarate + L-aspartate ⇌ oxaloacetate + L-glutamate  (cytosol)
   Genes: IPN24_14610

4. alanine transaminase (RXN-13698)
   2-oxoglutarate + L-alanine ⇌ L-glutamate + pyruvate  (cytosol)
   Genes: IPN24_09675

5. pyruvate, phosphate dikinase (PYRUVATEORTHOPHOSPHATE-DIKINASE-RXN)
   pyruvate + phosphate + ATP ⇌ H+ + phosphoenolpyruvate + AMP + diphosphate  (cytosol)
   Genes: (IPN24_07505) or (IPN24_17750)

6. phosphoenolpyruvate carboxylase (PEPCARBOX-RXN)
   phosphoenolpyruvate + hydrogencarbonate → phosphate + oxaloacetate  (cytosol)
   Genes: IPN24_09605

7. malate dehydrogenase (MALATE-DEH-RXN)
   (S)-malate + NAD+ ⇌ oxaloacetate + NADH + H+  (cytosol)
   Genes: IPN24_01855

8. carbonic anhydrase (RXN0-5224)
   hydrogencarbonate + H+ ⇌ CO2 + H2O  (cytosol)
   Genes: (IPN24_09245) or (IPN24_10950) or (IPN24_17810)